Path2Models BMID000000142815: Biosynthesis of unsaturated fatty acids
Organism: Helicobacter pylori Rif1
5 reactions and 4 genes.
The model assigns no subsystems; reactions are grouped by the KEGG pathway of their KEGG reaction, so a group may be only a fragment of its pathway. Arrows are two-way because the pipeline did not curate directions.

1. R07765 (MNXR1839_i), EC 1.3.1.93
   H(+) + NADH(2-) + (2E)-Octadecenoyl-[acp] <-> Octadecanoyl-[acyl-carrier protein] + NAD(+)  (intracellular)
   Genes: C695_00970

2. R07764 (MNXR148_i), EC 4.2.1.134
   H2O + (2E)-Octadecenoyl-[acp] <-> 3-Hydroxyoctadecanoyl-[acp]  (intracellular)
   Genes: C695_07110

3. R07763 (MNXR192_i), EC 1.1.1.100
   H(+) + 3-Oxostearoyl-[acp] + NADPH <-> 3-Hydroxyoctadecanoyl-[acp] + NADP(+)  (intracellular)
   Genes: C695_02895

4. R07759 (MNXR60504_i), EC 1.1.1.-, 1.1.1.211, 1.1.1.330
   H(+) + 3-oxooctadecanoyl-CoA(4-) + NADPH <-> 3-hydroxyoctadecanoyl-CoA(4-) + NADP(+)  (intracellular)
   Genes: C695_02895

5. R07762 (MNXR36453_i), EC 2.3.1.179, 2.3.1.199, 2.3.1.41
   CO(2) + 3-Oxostearoyl-[acp] + holo-[acyl-carrier protein] <-> carboxyacetyl-[acyl-carrier protein] + palmitoyl-[acyl-carrier protein]  (intracellular)
   Genes: C695_02880